A KEGG organism pathway
Organism: Marinibacterium sp. SX1 (Prokaryotes > Bacteria > Alphaproteobacteria > Marinibacterium)
Projected from a reference pathway through KEGG orthologs, so not all of it need apply to this organism.
Only part of this genome's gene assignments is listed here.

Reaction sequence 1 (genes listed for only part of it):
1) 3-Methyl-2-oxobutanoic acid + Acetyl-CoA => alpha-Isopropylmalate. alpha-Isopropylmalate + CoA <=> Acetyl-CoA + 3-Methyl-2-oxobutanoic acid + H2O (R01213, EC 2.3.3.13). Catalysed by 2-isopropylmalate synthase: ACK3BB_06875.
2) alpha-Isopropylmalate => (2R,3S)-3-Isopropylmalate. Reaction R03968 then R04001.
3) (2R,3S)-3-Isopropylmalate => 4-Methyl-2-oxopentanoate. (2R,3S)-3-Isopropylmalate + NAD+ <=> (2S)-2-Isopropyl-3-oxosuccinate + NADH + H+ (R04426, EC 1.1.1.85). Catalysed by 3-isopropylmalate dehydrogenase: leuB (ACK3BB_01720). Then: 4-Methyl-2-oxopentanoate + CO2 <=> (2S)-2-Isopropyl-3-oxosuccinate (R01652). Non-enzymatic.

Further reactions:
  Pyruvate => (S)-2-Acetolactate. (S)-2-Acetolactate + CO2 <=> 2 Pyruvate (R00226, EC 2.2.1.6). Catalysed by acetolactate synthase I/III small subunit: ilvN (ACK3BB_10685).
  (S)-2-Acetolactate <=> 3-Hydroxy-3-methyl-2-oxobutanoic acid (R05071, EC 1.1.1.86). Catalysed by ketol-acid reductoisomerase: ilvC (ACK3BB_17520).
  3-Hydroxy-3-methyl-2-oxobutanoic acid => (R)-2,3-Dihydroxy-3-methylbutanoate. (R)-2,3-Dihydroxy-3-methylbutanoate + NADP+ <=> 3-Hydroxy-3-methyl-2-oxobutanoic acid + NADPH + H+ (R04440, EC 1.1.1.86). Catalysed by ketol-acid reductoisomerase: ilvC.
  2-Oxobutanoate => (S)-2-Aceto-2-hydroxybutanoate. Pyruvate + 2-Oxobutanoate <=> (S)-2-Aceto-2-hydroxybutanoate + CO2 (R08648, EC 2.2.1.6). Catalysed by acetolactate synthase I/III small subunit: ilvN.
  (S)-2-Aceto-2-hydroxybutanoate <=> (R)-3-Hydroxy-3-methyl-2-oxopentanoate (R05069, EC 1.1.1.86). Catalysed by ketol-acid reductoisomerase: ilvC.
  (R)-3-Hydroxy-3-methyl-2-oxopentanoate => (R)-2,3-Dihydroxy-3-methylpentanoate. (R)-2,3-Dihydroxy-3-methylpentanoate + NADP+ <=> (R)-3-Hydroxy-3-methyl-2-oxopentanoate + NADPH + H+ (R05068, EC 1.1.1.86). Catalysed by ketol-acid reductoisomerase: ilvC.
  N-Acetyl-L-glutamate => N-Acetyl-L-glutamate 5-phosphate. ATP + N-Acetyl-L-glutamate <=> ADP + N-Acetyl-L-glutamate 5-phosphate (R02649, EC 2.7.2.8). Catalysed by acetylglutamate kinase: argB (ACK3BB_20855).
  N-Acetyl-L-glutamate 5-phosphate => N-Acetyl-L-glutamate 5-semialdehyde. N-Acetyl-L-glutamate 5-semialdehyde + Orthophosphate + NADP+ <=> N-Acetyl-L-glutamate 5-phosphate + NADPH + H+ (R03443, EC 1.2.1.38). Catalysed by N-acetyl-gamma-glutamyl-phosphate reductase: argC (ACK3BB_15235).
  D-erythro-3-Methylmalate => 2-Oxobutanoate. 2-Oxobutanoate + CO2 + NADH + H+ <=> D-erythro-3-Methylmalate + NAD+ (R00994, EC 1.1.1.85). Catalysed by 3-isopropylmalate dehydrogenase: leuB.
  Oxaloacetate + Acetyl-CoA => Citrate. Citrate + CoA <=> Acetyl-CoA + H2O + Oxaloacetate (R00351, EC 2.3.3.1). Catalysed by citrate synthase: gltA (ACK3BB_15200).
  2-Oxoglutarate => Succinyl-CoA. 2-Oxoglutarate + CoA + NAD+ <=> Succinyl-CoA + CO2 + NADH + H+ (R08549, EC 1.2.1.105). Catalysed by dihydrolipoyl dehydrogenase: lpdA (ACK3BB_15415), lpdA (ACK3BB_20320); 2-oxoglutarate dehydrogenase E2 component (dihydrolipoamide succinyltransferase): odhB (ACK3BB_20310).
  2-Oxoadipate => Glutaryl-CoA. 2-Oxoadipate + CoA + NAD+ <=> Glutaryl-CoA + CO2 + NADH + H+ (R01933, EC 1.2.1.-). Catalysed by dihydrolipoyl dehydrogenase: lpdA; 2-oxoglutarate dehydrogenase E2 component (dihydrolipoamide succinyltransferase): odhB.
  Pyruvate => Acetyl-CoA. Pyruvate + CoA + NAD+ <=> Acetyl-CoA + CO2 + NADH + H+ (R00209, EC 1.2.1.104). Catalysed by dihydrolipoyl dehydrogenase: lpdA.
  3-Methyl-2-oxobutanoic acid => 2-Methylpropanoyl-CoA. 3-Methyl-2-oxobutanoic acid + CoA + NAD+ <=> 2-Methylpropanoyl-CoA + CO2 + NADH + H+ (R01210, EC 1.2.1.25). Catalysed by dihydrolipoyl dehydrogenase: lpdA.
  (S)-3-Methyl-2-oxopentanoic acid => (S)-2-Methylbutanoyl-CoA. (S)-3-Methyl-2-oxopentanoic acid + CoA + NAD+ <=> (S)-2-Methylbutanoyl-CoA + CO2 + NADH + H+ (R03171, EC 1.2.1.25). Catalysed by dihydrolipoyl dehydrogenase: lpdA.
  (2R,3S)-3-Isopropylmalate => 4-Methyl-2-oxopentanoate. (2R,3S)-3-Isopropylmalate + NAD+ <=> 4-Methyl-2-oxopentanoate + CO2 + NADH + H+ (R10052, EC 1.1.1.85). Catalysed by 3-isopropylmalate dehydrogenase: leuB.
  4-Methyl-2-oxopentanoate => 3-Methylbutanoyl-CoA. 4-Methyl-2-oxopentanoate + CoA + NAD+ <=> 3-Methylbutanoyl-CoA + CO2 + NADH + H+ (R01651, EC 1.2.1.25). Catalysed by dihydrolipoyl dehydrogenase: lpdA.

The pathway described above: 2-Oxocarboxylic acid metabolism - Marinibacterium sp. SX1
KEGG pathway masx01210
Class: Pathway map

Modules complete in this genome:
  Citrate cycle, first carbon oxidation, oxaloacetate => 2-oxoglutarate (M00010)
